Mergem of  translated to metanetx (mergem v1.1.0) (natJimenez/eukaryo_methods), a genome-scale metabolic model of an organism or community that the file does not name: subsystems with one or two reactions (part 11 of 11)

- thiamine phosphate + H2O -> thiamine + phosphate in the cytosol. acid phosphatase, encoded by gp_EGW__ZERO____FIVE____SIX____FIVE____TWO______FOUR____SIX______ONE__.
- thiamine + ATP -> H+ + thiamine diphosphate + AMP in the cytosol. thiamine pyrophosphokinase, encoded by gp_EGW__ONE____TWO____FIVE____FIVE____FIVE______FOUR____SIX______ONE__.
Subsystem: thiamine salvage IV (yeast)

- thiamine phosphate + H2O -> thiamine + phosphate in the cytosol. acid phosphatase, encoded by gp_EGW__ZERO____FIVE____SIX____FIVE____TWO______FOUR____SIX______ONE__.
- thiamine + ATP -> H+ + thiamine diphosphate + AMP in the cytosol. thiamine pyrophosphokinase, encoded by gp_EGW__ONE____TWO____FIVE____FIVE____FIVE______FOUR____SIX______ONE__.
Subsystem: thiamine diphosphate biosynthesis III (Staphylococcus)

- a very long chain alcohol + a long-chain acyl-CoA -> a very-long-chain alcohol--long-chain acyl wax ester + CoA in the cytosol. wax ester synthase, encoded by gp_EGV__NINE____TWO____THREE____ONE____EIGHT______FOUR____SIX______ONE__ or gp_EGV__NINE____NINE____TWO____FIVE____THREE______FOUR____SIX______ONE__ or gp_EGV__NINE____SIX____NINE____EIGHT____TWO______FOUR____SIX______ONE__ or gp_EGV__NINE____TWO____SEVEN____ZERO____EIGHT______FOUR____SIX______ONE__.
Subsystem: cuticular wax biosynthesis

- ATP + H2O + L-methionine -> S-adenosyl-L-methionine + phosphate + diphosphate in the cytosol. methionine adenosyltransferase, encoded by gp_EGV__NINE____FIVE____ONE____FOUR____FIVE______FOUR____SIX______ONE__ or gp_EGV__NINE____THREE____ONE____NINE____FIVE______FOUR____SIX______ONE__.
Subsystem: S-adenosyl-L-methionine biosynthesis

- ATP + H2O + L-methionine -> S-adenosyl-L-methionine + phosphate + diphosphate in the cytosol. methionine adenosyltransferase, encoded by gp_EGV__NINE____FIVE____ONE____FOUR____FIVE______FOUR____SIX______ONE__ or gp_EGV__NINE____THREE____ONE____NINE____FIVE______FOUR____SIX______ONE__.
Subsystem: ethylene biosynthesis I (plants)

- ATP + H2O + L-methionine -> S-adenosyl-L-methionine + phosphate + diphosphate in the cytosol. methionine adenosyltransferase, encoded by gp_EGV__NINE____FIVE____ONE____FOUR____FIVE______FOUR____SIX______ONE__ or gp_EGV__NINE____THREE____ONE____NINE____FIVE______FOUR____SIX______ONE__.
Subsystem: 2'-deoxymugineic acid phytosiderophore biosynthesis

- S-adenosyl-L-methionine + H+ -> CO2 + S-adenosyl 3-(methylsulfanyl)propylamine in the cytosol. S-adenosylmethionine decarboxylase, encoded by gp_EGW__ONE____ZERO____ONE____THREE____ONE______FOUR____SIX______ONE__ or gp_EGV__NINE____SIX____FIVE____SEVEN____ONE______FOUR____SIX______ONE__.
- spermidine + S-adenosyl 3-(methylsulfanyl)propylamine -> H+ + spermine + S-methyl-5'-thioadenosine in the cytosol. spermine synthase, encoded by gp_EGV__NINE____SIX____NINE____THREE____TWO______FOUR____SIX______ONE__ or gp_EGV__NINE____SEVEN____SEVEN____THREE____EIGHT______FOUR____SIX______ONE__ or gp_EGW__ONE____THREE____SEVEN____ZERO____THREE______FOUR____SIX______ONE__ or gp_EGV__NINE____EIGHT____SEVEN____EIGHT____SIX______FOUR____SIX______ONE__.
Subsystem: spermine biosynthesis

- S-adenosyl-L-methionine + H+ -> CO2 + S-adenosyl 3-(methylsulfanyl)propylamine in the cytosol. S-adenosylmethionine decarboxylase, encoded by gp_EGW__ONE____ZERO____ONE____THREE____ONE______FOUR____SIX______ONE__ or gp_EGV__NINE____SIX____FIVE____SEVEN____ONE______FOUR____SIX______ONE__.
- putrescine + S-adenosyl 3-(methylsulfanyl)propylamine <-> H+ + spermidine + S-methyl-5'-thioadenosine in the cytosol. spermidine synthase, encoded by gp_EGW__ONE____TWO____EIGHT____NINE____TWO______FOUR____SIX______ONE__ or gp_EGW__ONE____FOUR____SIX____FOUR____ZERO______FOUR____SIX______ONE__.
Subsystem: spermidine biosynthesis I

- sarcosine + H2O + an oxidized electron-transfer flavoprotein + H+ -> glycine + formaldehyde + a reduced electron-transfer flavoprotein in the cytosol. sarcosine dehydrogenase, encoded by gp_EGW__ZERO____SEVEN____EIGHT____THREE____FIVE______FOUR____SIX______ONE__.
- oxygen + H2O + sarcosine -> glycine + formaldehyde + hydrogen peroxide in the cytosol. sarcosine oxidase, encoded by gp_EGW__ONE____FOUR____NINE____EIGHT____FIVE______FOUR____SIX______ONE__.
Subsystem: creatinine degradation I

- sarcosine + H2O + an oxidized electron-transfer flavoprotein + H+ -> glycine + formaldehyde + a reduced electron-transfer flavoprotein in the cytosol. sarcosine dehydrogenase, encoded by gp_EGW__ZERO____SEVEN____EIGHT____THREE____FIVE______FOUR____SIX______ONE__.
- oxygen + H2O + sarcosine -> glycine + formaldehyde + hydrogen peroxide in the cytosol. sarcosine oxidase, encoded by gp_EGW__ONE____FOUR____NINE____EIGHT____FIVE______FOUR____SIX______ONE__.
Subsystem: creatinine degradation II

- glycerone phosphate + D-erythrose 4-phosphate <-> D-sedoheptulose 1,7-bisphosphate in the cytosol. sedoheptulose bisphosphate aldolase, encoded by gp_EGW__ONE____FIVE____TWO____THREE____ZERO______FOUR____SIX______ONE__ or gp_EGV__NINE____NINE____FOUR____TWO____EIGHT______FOUR____SIX______ONE__ or gp_EGW__ZERO____NINE____EIGHT____SIX____SEVEN______FOUR____SIX______ONE__ or gp_EGW__ZERO____ONE____FIVE____NINE____SEVEN______FOUR____SIX______ONE__ or gp_EGW__ONE____ONE____SEVEN____TWO____FIVE______FOUR____SIX______ONE__.
Subsystem: sedoheptulose bisphosphate bypass

- L-serine + acetyl-CoA -> O-acetyl-L-serine + CoA in the cytosol. serine O-acyltransferase, encoded by gp_EGV__NINE____EIGHT____FOUR____FOUR____TWO______FOUR____SIX______ONE__.
Subsystem: D-cycloserine biosynthesis

- L-serine + acetyl-CoA -> O-acetyl-L-serine + CoA in the cytosol. serine O-acyltransferase, encoded by gp_EGV__NINE____EIGHT____FOUR____FOUR____TWO______FOUR____SIX______ONE__.
Subsystem: L-cysteine biosynthesis VII (from S-sulfo-L-cysteine)

- spermidine + S-adenosyl 3-(methylsulfanyl)propylamine -> H+ + spermine + S-methyl-5'-thioadenosine in the cytosol. spermine synthase, encoded by gp_EGV__NINE____SIX____NINE____THREE____TWO______FOUR____SIX______ONE__ or gp_EGV__NINE____SEVEN____SEVEN____THREE____EIGHT______FOUR____SIX______ONE__ or gp_EGW__ONE____THREE____SEVEN____ZERO____THREE______FOUR____SIX______ONE__ or gp_EGV__NINE____EIGHT____SEVEN____EIGHT____SIX______FOUR____SIX______ONE__.
Subsystem: superpathway of polyamine biosynthesis II

- succinate + CoA + ATP <-> succinyl-CoA + ADP + phosphate in the cytosol. succinyl-CoA synthetase, encoded by gp_EGV__NINE____SEVEN____ONE____THREE____FIVE______FOUR____SIX______ONE__ or gp_EGV__NINE____ONE____FIVE____SEVEN____ZERO______FOUR____SIX______ONE__ or gp_EGV__NINE____SEVEN____SEVEN____THREE____NINE______FOUR____SIX______ONE__ or gp_EGV__NINE____THREE____TWO____ZERO____EIGHT______FOUR____SIX______ONE__.
Subsystem: pyruvate fermentation to acetate VI

- a ubiquinone + succinate -> an ubiquinol + fumarate in the cytosol. succinate dehydrogenase (ubiquinone), encoded by gp_EGW__ZERO____EIGHT____FIVE____SIX____NINE______FOUR____SIX______ONE__ or gp_EGW__ONE____FOUR____ONE____SEVEN____TWO______FOUR____SIX______ONE__ or gp_EGV__NINE____TWO____EIGHT____NINE____FIVE______FOUR____SIX______ONE__ or gp_EGW__ZERO____NINE____ZERO____FOUR____ONE______FOUR____SIX______ONE__.
Subsystem: succinate to cytochrome bo oxidase electron transfer

- a ubiquinone + succinate -> an ubiquinol + fumarate in the cytosol. succinate dehydrogenase (ubiquinone), encoded by gp_EGW__ZERO____EIGHT____FIVE____SIX____NINE______FOUR____SIX______ONE__ or gp_EGW__ONE____FOUR____ONE____SEVEN____TWO______FOUR____SIX______ONE__ or gp_EGV__NINE____TWO____EIGHT____NINE____FIVE______FOUR____SIX______ONE__ or gp_EGW__ZERO____NINE____ZERO____FOUR____ONE______FOUR____SIX______ONE__.
Subsystem: succinate to cytochrome bd oxidase electron transfer

- succinate semialdehyde + H2O + NAD+ -> succinate + NADH + 2 H+ in the cytosol. succinate semialdehyde dehydrogenase (NAD+), encoded by gp_EGV__NINE____FOUR____THREE____ONE____THREE______FOUR____SIX______ONE__ or gp_EGV__NINE____SEVEN____SEVEN____THREE____NINE______FOUR____SIX______ONE__.
Subsystem: 4-aminobutanoate degradation IV

- succinate semialdehyde + H2O + NAD+ -> succinate + NADH + 2 H+ in the cytosol. succinate semialdehyde dehydrogenase (NAD+), encoded by gp_EGV__NINE____FOUR____THREE____ONE____THREE______FOUR____SIX______ONE__ or gp_EGV__NINE____SEVEN____SEVEN____THREE____NINE______FOUR____SIX______ONE__.
Subsystem: N-methylpyrrolidone degradation

- H+ + sulfate + ATP <-> adenosine 5'-phosphosulfate + diphosphate in the cytosol. sulfate adenylyltransferase, encoded by gp_EGW__ZERO____FOUR____TWO____ZERO____NINE______FOUR____SIX______ONE__ or gp_EGW__ONE____ZERO____FOUR____TWO____FOUR______FOUR____SIX______ONE__ or gp_EGV__NINE____NINE____FOUR____TWO____SEVEN______FOUR____SIX______ONE__ or gp_EGW__ONE____FOUR____THREE____THREE____SEVEN______FOUR____SIX______ONE__.
Subsystem: assimilatory sulfate reduction III

- H+ + sulfate + ATP <-> adenosine 5'-phosphosulfate + diphosphate in the cytosol. sulfate adenylyltransferase, encoded by gp_EGW__ZERO____FOUR____TWO____ZERO____NINE______FOUR____SIX______ONE__ or gp_EGW__ONE____ZERO____FOUR____TWO____FOUR______FOUR____SIX______ONE__ or gp_EGV__NINE____NINE____FOUR____TWO____SEVEN______FOUR____SIX______ONE__ or gp_EGW__ONE____FOUR____THREE____THREE____SEVEN______FOUR____SIX______ONE__.
Subsystem: assimilatory sulfate reduction II

- H+ + sulfate + ATP <-> adenosine 5'-phosphosulfate + diphosphate in the cytosol. sulfate adenylyltransferase, encoded by gp_EGW__ZERO____FOUR____TWO____ZERO____NINE______FOUR____SIX______ONE__ or gp_EGW__ONE____ZERO____FOUR____TWO____FOUR______FOUR____SIX______ONE__ or gp_EGV__NINE____NINE____FOUR____TWO____SEVEN______FOUR____SIX______ONE__ or gp_EGW__ONE____FOUR____THREE____THREE____SEVEN______FOUR____SIX______ONE__.
Subsystem: dissimilatory sulfate reduction I (to hydrogen sufide))

- H+ + sulfate + ATP <-> adenosine 5'-phosphosulfate + diphosphate in the cytosol. sulfate adenylyltransferase, encoded by gp_EGW__ZERO____FOUR____TWO____ZERO____NINE______FOUR____SIX______ONE__ or gp_EGW__ONE____ZERO____FOUR____TWO____FOUR______FOUR____SIX______ONE__ or gp_EGV__NINE____NINE____FOUR____TWO____SEVEN______FOUR____SIX______ONE__ or gp_EGW__ONE____FOUR____THREE____THREE____SEVEN______FOUR____SIX______ONE__.
Subsystem: dissimilatory sulfate reduction II (to thiosulfate)

- H+ + sulfate + ATP <-> adenosine 5'-phosphosulfate + diphosphate in the cytosol. sulfate adenylyltransferase, encoded by gp_EGW__ZERO____FOUR____TWO____ZERO____NINE______FOUR____SIX______ONE__ or gp_EGW__ONE____ZERO____FOUR____TWO____FOUR______FOUR____SIX______ONE__ or gp_EGV__NINE____NINE____FOUR____TWO____SEVEN______FOUR____SIX______ONE__ or gp_EGW__ONE____FOUR____THREE____THREE____SEVEN______FOUR____SIX______ONE__.
Subsystem: sulfite oxidation III

- adenosine 5'-phosphosulfate + phosphate -> sulfate + H+ + ADP in the cytosol. sulfate adenylyltransferase (ADP), encoded by gp_EGW__ONE____ONE____ONE____TWO____SIX______FOUR____SIX______ONE__.
Subsystem: sulfite oxidation II

- sulfite + oxygen + H2O -> hydrogen peroxide + sulfate in the cytosol. sulfite oxidase, encoded by gp_EGW__ONE____TWO____FIVE____TWO____ONE______FOUR____SIX______ONE__.
Subsystem: sulfite oxidation IV

- 2 superoxide + 2 H+ -> hydrogen peroxide + oxygen in the cytosol. superoxide dismutase, encoded by gp_EGW__ZERO____FOUR____SEVEN____NINE____ONE______FOUR____SIX______ONE__ or gp_EGW__ONE____ONE____ONE____NINE____FIVE______FOUR____SIX______ONE__ or gp_EGW__ZERO____FOUR____SEVEN____SIX____ONE______FOUR____SIX______ONE__.
Subsystem: ethylene biosynthesis III (microbes)

- thiamine + ATP -> H+ + thiamine diphosphate + AMP in the cytosol. thiamine pyrophosphokinase, encoded by gp_EGW__ONE____TWO____FIVE____FIVE____FIVE______FOUR____SIX______ONE__.
Subsystem: thiamine salvage III

- H2O + thiamine triphosphate -> H+ + phosphate + thiamine diphosphate in the cytosol. THIAMIN-TRIPHOSPHATASE-RXN, encoded by gp_EGW__ONE____ONE____FIVE____SEVEN____FIVE______FOUR____SIX______ONE__.
Subsystem: thiamine triphosphate metabolism

- a 2,3,4-saturated fatty acyl CoA + H2O -> a 2,3,4-saturated fatty acid + CoA + H+ in the cytosol. acyl-CoA hydrolase, encoded by gp_EGW__ONE____ZERO____SEVEN____FIVE____THREE______FOUR____SIX______ONE__ or gp_EGW__ZERO____ONE____SIX____THREE____FIVE______FOUR____SIX______ONE__ or gp_EGW__ZERO____NINE____THREE____NINE____SEVEN______FOUR____SIX______ONE__ or gp_EGW__ZERO____ONE____FIVE____NINE____NINE______FOUR____SIX______ONE__ or gp_EGV__NINE____EIGHT____THREE____ONE____THREE______FOUR____SIX______ONE__ or gp_EGV__NINE____FOUR____THREE____ONE____ONE______FOUR____SIX______ONE__ or gp_EGW__ONE____FIVE____ONE____SEVEN____THREE______FOUR____SIX______ONE__ or gp_EGW__ZERO____ONE____SIX____THREE____FOUR______FOUR____SIX______ONE__ or gp_EGW__ZERO____SEVEN____SEVEN____ZERO____THREE______FOUR____SIX______ONE__ or gp_EGV__NINE____TWO____FIVE____EIGHT____NINE______FOUR____SIX______ONE__ or gp_EGW__ZERO____ONE____SIX____THREE____SEVEN______FOUR____SIX______ONE__ or gp_EGW__ZERO____ONE____SIX____THREE____ONE______FOUR____SIX______ONE__ or gp_EGV__NINE____TWO____FOUR____FOUR____NINE______FOUR____SIX______ONE__ or gp_EGV__NINE____SEVEN____THREE____FOUR____ONE______FOUR____SIX______ONE__ or gp_EGV__NINE____SEVEN____SIX____NINE____ONE______FOUR____SIX______ONE__ or gp_EGV__NINE____ONE____SEVEN____TWO____EIGHT______FOUR____SIX______ONE__ or gp_EGW__ZERO____THREE____THREE____FIVE____TWO______FOUR____SIX______ONE__ or gp_EGW__ZERO____ONE____SIX____THREE____TWO______FOUR____SIX______ONE__ or gp_EGW__ONE____ZERO____EIGHT____FIVE____TWO______FOUR____SIX______ONE__ or gp_EGW__ZERO____ONE____FIVE____NINE____EIGHT______FOUR____SIX______ONE__ or gp_EGW__ZERO____ONE____SIX____THREE____SIX______FOUR____SIX______ONE__.
Subsystem: acyl-CoA hydrolysis

- an oxidized thioredoxin + NADPH + H+ -> a reduced thioredoxin + NADP+ in the cytosol. thioredoxin-disulfide reductase, encoded by gp_EGV__NINE____SIX____SIX____NINE____ZERO______FOUR____SIX______ONE__ or gp_EGW__ZERO____NINE____SIX____NINE____ONE______FOUR____SIX______ONE__ or gp_EGW__ONE____FOUR____ZERO____TWO____ZERO______FOUR____SIX______ONE__ or gp_EGV__NINE____SEVEN____FIVE____NINE____FOUR______FOUR____SIX______ONE__ or gp_EGV__NINE____SEVEN____SIX____NINE____FIVE______FOUR____SIX______ONE__ or gp_EGV__NINE____SIX____SEVEN____FOUR____THREE______FOUR____SIX______ONE__ or gp_EGW__ZERO____EIGHT____FIVE____THREE____EIGHT______FOUR____SIX______ONE__ or gp_EGV__NINE____NINE____SIX____THREE____FIVE______FOUR____SIX______ONE__ or gp_EGV__NINE____SIX____SIX____EIGHT____NINE______FOUR____SIX______ONE__ or gp_EGV__NINE____SEVEN____FIVE____NINE____THREE______FOUR____SIX______ONE__.
Subsystem: thioredoxin pathway

- thiosulfate + hydrogen cyanide -> 2 H+ + sulfite + thiocyanate in the cytosol. thiosulfate sulfurtransferase, encoded by gp_EGW__ONE____TWO____SEVEN____FOUR____ZERO______FOUR____SIX______ONE__ or gp_EGW__ONE____TWO____SEVEN____FOUR____ONE______FOUR____SIX______ONE__.
Subsystem: thiosulfate disproportionation IV (rhodanese)

- L-threonine -> acetaldehyde + glycine in the cytosol. threonine aldolase, encoded by gp_EGV__NINE____SEVEN____EIGHT____EIGHT____SIX______FOUR____SIX______ONE__ or gp_EGW__ZERO____TWO____TWO____SIX____SEVEN______FOUR____SIX______ONE__ or gp_EGW__ZERO____ONE____TWO____SEVEN____NINE______FOUR____SIX______ONE__.
Subsystem: glycine biosynthesis IV

- L-threonine -> acetaldehyde + glycine in the cytosol. threonine aldolase, encoded by gp_EGV__NINE____SEVEN____EIGHT____EIGHT____SIX______FOUR____SIX______ONE__ or gp_EGW__ZERO____TWO____TWO____SIX____SEVEN______FOUR____SIX______ONE__ or gp_EGW__ZERO____ONE____TWO____SEVEN____NINE______FOUR____SIX______ONE__.
Subsystem: L-threonine degradation IV

- trans-3-hydroxy-L-proline -> 1-pyrroline-2-carboxylate + H2O + H+ in the cytosol. trans-3-hydroxy-L-proline dehydratase, encoded by gp_EGW__ZERO____FIVE____SEVEN____SEVEN____THREE______FOUR____SIX______ONE__.
Subsystem: trans-3-hydroxy-L-proline degradation

- L-tryptophan + 2-oxoglutarate <-> (indol-3-yl)pyruvate + L-glutamate in the cytosol. L-tryptophan:2-oxoglutarate aminotransferase, encoded by gp_EGW__ZERO____ONE____SEVEN____FIVE____FIVE______FOUR____SIX______ONE__ or gp_EGV__NINE____NINE____THREE____ZERO____FIVE______FOUR____SIX______ONE__.
Subsystem: L-tryptophan degradation XIII (Stickland reaction)

- L-tryptophan + 2-oxoglutarate <-> (indol-3-yl)pyruvate + L-glutamate in the cytosol. L-tryptophan:2-oxoglutarate aminotransferase, encoded by gp_EGW__ZERO____ONE____SEVEN____FIVE____FIVE______FOUR____SIX______ONE__ or gp_EGV__NINE____NINE____THREE____ZERO____FIVE______FOUR____SIX______ONE__.
Subsystem: indole-3-acetate biosynthesis VI (bacteria)

- L-tryptophan + 2-oxoglutarate <-> (indol-3-yl)pyruvate + L-glutamate in the cytosol. L-tryptophan:2-oxoglutarate aminotransferase, encoded by gp_EGW__ZERO____ONE____SEVEN____FIVE____FIVE______FOUR____SIX______ONE__ or gp_EGV__NINE____NINE____THREE____ZERO____FIVE______FOUR____SIX______ONE__.
Subsystem: L-tryptophan degradation IV (via indole-3-lactate)

- L-tryptophan + 2-oxoglutarate <-> (indol-3-yl)pyruvate + L-glutamate in the cytosol. L-tryptophan:2-oxoglutarate aminotransferase, encoded by gp_EGW__ZERO____ONE____SEVEN____FIVE____FIVE______FOUR____SIX______ONE__ or gp_EGV__NINE____NINE____THREE____ZERO____FIVE______FOUR____SIX______ONE__.
Subsystem: L-tryptophan degradation VIII (to tryptophol)

- (6R)-L-erythro-5,6,7,8-tetrahydrobiopterin + L-tyrosine + oxygen -> L-dopa + (6R)-4a-hydroxy-tetrahydrobiopterin in the cytosol. tyrosine 3-monooxygenase, encoded by gp_EGW__ZERO____EIGHT____FOUR____SEVEN____SIX______FOUR____SIX______ONE__.
Subsystem: rosmarinic acid biosynthesis II

- (6R)-L-erythro-5,6,7,8-tetrahydrobiopterin + L-tyrosine + oxygen -> L-dopa + (6R)-4a-hydroxy-tetrahydrobiopterin in the cytosol. tyrosine 3-monooxygenase, encoded by gp_EGW__ZERO____EIGHT____FOUR____SEVEN____SIX______FOUR____SIX______ONE__.
Subsystem: betalamic acid biosynthesis

- L-tyrosine + 2-oxoglutarate <-> 3-(4-hydroxyphenyl)pyruvate + L-glutamate in the cytosol. tyrosine aminotransferase, encoded by gp_EGW__ZERO____ONE____SEVEN____FIVE____FIVE______FOUR____SIX______ONE__ or gp_EGV__NINE____NINE____THREE____ZERO____FIVE______FOUR____SIX______ONE__ or gp_EGW__ZERO____FOUR____ONE____TWO____EIGHT______FOUR____SIX______ONE__.
Subsystem: L-tyrosine degradation III

- L-tyrosine + 2-oxoglutarate <-> 3-(4-hydroxyphenyl)pyruvate + L-glutamate in the cytosol. tyrosine aminotransferase, encoded by gp_EGW__ZERO____ONE____SEVEN____FIVE____FIVE______FOUR____SIX______ONE__ or gp_EGV__NINE____NINE____THREE____ZERO____FIVE______FOUR____SIX______ONE__ or gp_EGW__ZERO____FOUR____ONE____TWO____EIGHT______FOUR____SIX______ONE__.
Subsystem: L-tyrosine biosynthesis I

- L-tyrosine + 2-oxoglutarate <-> 3-(4-hydroxyphenyl)pyruvate + L-glutamate in the cytosol. tyrosine aminotransferase, encoded by gp_EGW__ZERO____ONE____SEVEN____FIVE____FIVE______FOUR____SIX______ONE__ or gp_EGV__NINE____NINE____THREE____ZERO____FIVE______FOUR____SIX______ONE__ or gp_EGW__ZERO____FOUR____ONE____TWO____EIGHT______FOUR____SIX______ONE__.
Subsystem: L-tyrosine degradation IV (to 4-methylphenol)

- L-tyrosine + 2-oxoglutarate <-> 3-(4-hydroxyphenyl)pyruvate + L-glutamate in the cytosol. tyrosine aminotransferase, encoded by gp_EGW__ZERO____ONE____SEVEN____FIVE____FIVE______FOUR____SIX______ONE__ or gp_EGV__NINE____NINE____THREE____ZERO____FIVE______FOUR____SIX______ONE__ or gp_EGW__ZERO____FOUR____ONE____TWO____EIGHT______FOUR____SIX______ONE__.
Subsystem: atromentin biosynthesis

- L-tyrosine + 2-oxoglutarate <-> 3-(4-hydroxyphenyl)pyruvate + L-glutamate in the cytosol. tyrosine aminotransferase, encoded by gp_EGW__ZERO____ONE____SEVEN____FIVE____FIVE______FOUR____SIX______ONE__ or gp_EGV__NINE____NINE____THREE____ZERO____FIVE______FOUR____SIX______ONE__ or gp_EGW__ZERO____FOUR____ONE____TWO____EIGHT______FOUR____SIX______ONE__.
Subsystem: 4-hydroxybenzoate biosynthesis I (eukaryotes)

- L-tyrosine + 2-oxoglutarate <-> 3-(4-hydroxyphenyl)pyruvate + L-glutamate in the cytosol. tyrosine aminotransferase, encoded by gp_EGW__ZERO____ONE____SEVEN____FIVE____FIVE______FOUR____SIX______ONE__ or gp_EGV__NINE____NINE____THREE____ZERO____FIVE______FOUR____SIX______ONE__ or gp_EGW__ZERO____FOUR____ONE____TWO____EIGHT______FOUR____SIX______ONE__.
Subsystem: rosmarinic acid biosynthesis I

- L-tyrosine + 2-oxoglutarate <-> 3-(4-hydroxyphenyl)pyruvate + L-glutamate in the cytosol. tyrosine aminotransferase, encoded by gp_EGW__ZERO____ONE____SEVEN____FIVE____FIVE______FOUR____SIX______ONE__ or gp_EGV__NINE____NINE____THREE____ZERO____FIVE______FOUR____SIX______ONE__ or gp_EGW__ZERO____FOUR____ONE____TWO____EIGHT______FOUR____SIX______ONE__.
Subsystem: L-tyrosine degradation II

- L-tyrosine + 2-oxoglutarate <-> 3-(4-hydroxyphenyl)pyruvate + L-glutamate in the cytosol. tyrosine aminotransferase, encoded by gp_EGW__ZERO____ONE____SEVEN____FIVE____FIVE______FOUR____SIX______ONE__ or gp_EGV__NINE____NINE____THREE____ZERO____FIVE______FOUR____SIX______ONE__ or gp_EGW__ZERO____FOUR____ONE____TWO____EIGHT______FOUR____SIX______ONE__.
Subsystem: L-tyrosine degradation V (Stickland reaction)

- L-tyrosine + 2-oxoglutarate <-> 3-(4-hydroxyphenyl)pyruvate + L-glutamate in the cytosol. tyrosine aminotransferase, encoded by gp_EGW__ZERO____ONE____SEVEN____FIVE____FIVE______FOUR____SIX______ONE__ or gp_EGV__NINE____NINE____THREE____ZERO____FIVE______FOUR____SIX______ONE__ or gp_EGW__ZERO____FOUR____ONE____TWO____EIGHT______FOUR____SIX______ONE__.
Subsystem: 4-hydroxyphenylpyruvate biosynthesis

- H+ + L-tyrosine -> CO2 + tyramine in the cytosol. L-tyrosine decarboxylase, encoded by gp_EGW__ZERO____SEVEN____SEVEN____THREE____ZERO______FOUR____SIX______ONE__ or gp_EGW__ZERO____NINE____FOUR____FOUR____THREE______FOUR____SIX______ONE__ or gp_EGW__ZERO____FOUR____NINE____NINE____FIVE______FOUR____SIX______ONE__.
Subsystem: octopamine biosynthesis

- H+ + L-tyrosine -> CO2 + tyramine in the cytosol. L-tyrosine decarboxylase, encoded by gp_EGW__ZERO____SEVEN____SEVEN____THREE____ZERO______FOUR____SIX______ONE__ or gp_EGW__ZERO____NINE____FOUR____FOUR____THREE______FOUR____SIX______ONE__ or gp_EGW__ZERO____FOUR____NINE____NINE____FIVE______FOUR____SIX______ONE__.
Subsystem: methanofuran biosynthesis

- H+ + L-tyrosine -> CO2 + tyramine in the cytosol. L-tyrosine decarboxylase, encoded by gp_EGW__ZERO____SEVEN____SEVEN____THREE____ZERO______FOUR____SIX______ONE__ or gp_EGW__ZERO____NINE____FOUR____FOUR____THREE______FOUR____SIX______ONE__ or gp_EGW__ZERO____FOUR____NINE____NINE____FIVE______FOUR____SIX______ONE__.
Subsystem: salidroside biosynthesis

- H+ + L-tyrosine -> CO2 + tyramine in the cytosol. L-tyrosine decarboxylase, encoded by gp_EGW__ZERO____SEVEN____SEVEN____THREE____ZERO______FOUR____SIX______ONE__ or gp_EGW__ZERO____NINE____FOUR____FOUR____THREE______FOUR____SIX______ONE__ or gp_EGW__ZERO____FOUR____NINE____NINE____FIVE______FOUR____SIX______ONE__.
Subsystem: hydroxycinnamic acid tyramine amides biosynthesis

- H+ + L-tyrosine -> CO2 + tyramine in the cytosol. L-tyrosine decarboxylase, encoded by gp_EGW__ZERO____SEVEN____SEVEN____THREE____ZERO______FOUR____SIX______ONE__ or gp_EGW__ZERO____NINE____FOUR____FOUR____THREE______FOUR____SIX______ONE__ or gp_EGW__ZERO____FOUR____NINE____NINE____FIVE______FOUR____SIX______ONE__.
Subsystem: Amaryllidacea alkaloids biosynthesis

- H+ + UDP-α-D-glucuronate -> UDP-α-D-xylose + CO2 in the cytosol. UDP-xylose synthase, encoded by gp_EGV__NINE____EIGHT____EIGHT____ONE____SEVEN______FOUR____SIX______ONE__.
Subsystem: UDP-alpha-D-xylose biosynthesis

- UDP-N-acetyl-α-D-glucosamine <-> UDP-N-acetyl-α-D-mannosamine in the cytosol. UDP-N-acetylglucosamine 2-epimerase, encoded by gp_EGW__ZERO____NINE____NINE____THREE____THREE______FOUR____SIX______ONE__.
Subsystem: UDP-N-acetyl-alpha-D-mannosaminouronate biosynthesis

- UDP-N-acetyl-α-D-glucosamine <-> UDP-N-acetyl-α-D-mannosamine in the cytosol. UDP-N-acetylglucosamine 2-epimerase, encoded by gp_EGW__ZERO____NINE____NINE____THREE____THREE______FOUR____SIX______ONE__.
Subsystem: poly(glycerol phosphate) wall teichoic acid biosynthesis

- UDP-N-acetyl-α-D-glucosamine <-> UDP-N-acetyl-α-D-mannosamine in the cytosol. UDP-N-acetylglucosamine 2-epimerase, encoded by gp_EGW__ZERO____NINE____NINE____THREE____THREE______FOUR____SIX______ONE__.
Subsystem: poly(3-O-beta-D-glucopyranosyl-N-acetylgalactosamine 1-phosphate) wall teichoic acid biosynthesis

- UDP-α-D-glucose <-> UDP-α-D-galactose in the cytosol. UDP-glucose 4-epimerase, encoded by gp_EGV__NINE____ONE____FIVE____ONE____EIGHT______FOUR____SIX______ONE__ or gp_EGW__ZERO____FOUR____SEVEN____SEVEN____TWO______FOUR____SIX______ONE__.
Subsystem: mycolyl-arabinogalactan-peptidoglycan complex biosynthesis

- UDP-α-D-glucose <-> UDP-α-D-galactose in the cytosol. UDP-glucose 4-epimerase, encoded by gp_EGV__NINE____ONE____FIVE____ONE____EIGHT______FOUR____SIX______ONE__ or gp_EGW__ZERO____FOUR____SEVEN____SEVEN____TWO______FOUR____SIX______ONE__.
Subsystem: colanic acid building blocks biosynthesis

- UDP-α-D-glucose <-> UDP-α-D-galactose in the cytosol. UDP-glucose 4-epimerase, encoded by gp_EGV__NINE____ONE____FIVE____ONE____EIGHT______FOUR____SIX______ONE__ or gp_EGW__ZERO____FOUR____SEVEN____SEVEN____TWO______FOUR____SIX______ONE__.
Subsystem: superpathway of UDP-glucose-derived O-antigen building blocks biosynthesis

- UDP-α-D-glucose <-> UDP-α-D-galactose in the cytosol. UDP-glucose 4-epimerase, encoded by gp_EGV__NINE____ONE____FIVE____ONE____EIGHT______FOUR____SIX______ONE__ or gp_EGW__ZERO____FOUR____SEVEN____SEVEN____TWO______FOUR____SIX______ONE__.
Subsystem: UDP-alpha-D-galactose biosynthesis

- UDP-α-D-glucose + H2O + 2 NAD+ -> UDP-α-D-glucuronate + 2 NADH + 3 H+ in the cytosol. UDP-glucose 6-dehydrogenase, encoded by gp_EGW__ONE____FIVE____THREE____ZERO____FOUR______FOUR____SIX______ONE__.
Subsystem: UDP-alpha-D-glucuronate biosynthesis (from UDP-glucose)

- UDP-α-D-glucose + H2O + 2 NAD+ -> UDP-α-D-glucuronate + 2 NADH + 3 H+ in the cytosol. UDP-glucose 6-dehydrogenase, encoded by gp_EGW__ONE____FIVE____THREE____ZERO____FOUR______FOUR____SIX______ONE__.
Subsystem: teichuronic acid biosynthesis (B. subtilis 168)

- 5-phospho-α-D-ribose 1-diphosphate + uracil -> diphosphate + UMP in the cytosol. uracil phosphoribosyltransferase, encoded by gp_EGV__NINE____FIVE____ONE____SIX____ONE______FOUR____SIX______ONE__.
Subsystem: pyrimidine nucleobases salvage I

- uroporphyrinogen-III + 4 H+ -> coproporphyrinogen III + 4 CO2 in the cytosol. uroporphyrinogen decarboxylase, encoded by gp_EGV__NINE____FOUR____SIX____ZERO____THREE______FOUR____SIX______ONE__.
Subsystem: 3,8-divinyl-chlorophyllide a biosynthesis II (anaerobic)

- xanthosine + phosphate -> xanthine + α-D-ribose-1-phosphate in the cytosol. purine-nucleoside phosphorylase, encoded by gp_EGV__NINE____FIVE____TWO____ONE____FIVE______FOUR____SIX______ONE__ or gp_EGW__ZERO____ONE____TWO____ONE____SIX______FOUR____SIX______ONE__ or gp_EGW__ONE____THREE____ONE____FOUR____ONE______FOUR____SIX______ONE__.
Subsystem: xanthine and xanthosine salvage

- D-xylulose + ATP -> H+ + D-xylulose 5-phosphate + ADP in the cytosol. xylulokinase, encoded by gp_EGW__ZERO____ZERO____EIGHT____TWO____NINE______FOUR____SIX______ONE__.
Subsystem: D-arabitol degradation

- D-xylulose + ATP -> H+ + D-xylulose 5-phosphate + ADP in the cytosol. xylulokinase, encoded by gp_EGW__ZERO____ZERO____EIGHT____TWO____NINE______FOUR____SIX______ONE__.
Subsystem: D-xylose degradation I